Aflatoxin biosynthesis in Leifsonia xyli subsp. xyli (strain CTCB07)
Subsystem of Path2Models BMID000000141773, a genome-scale metabolic model of Leifsonia xyli subsp. xyli (strain CTCB07). It holds 1 reaction and 1 gene.
The model assigns no subsystems; reactions are grouped by the KEGG pathway of their KEGG reaction, so a group may be only a fragment of its pathway. Arrows are two-way because the pipeline did not curate directions.

- H(+) + malonyl-CoA(5-) + ADP + phosphate <=> acetyl-CoA(4-) + ATP + bicarbonate in the intracellular. Acetyl-CoA:carbon-dioxide ligase (ADP-forming) (EC 6.4.1.2), encoded by Lxx04730. KEGG R00742.